AGORA2 Streptococcus pneumoniae GA08780: Heme synthesis
Organism: Streptococcus pneumoniae GA08780
7 reactions and 2 genes.

- Fe2+ + Protoporphyrin -> 2 H+ + Protoheme in the cytosol. Ferrochelatase, Cytosol, encoded by SPAR17_RS08100.
- L-Glutamate 1-semialdehyde <-> 5-Amino-4-oxopentanoate in the cytosol. glutamate-1-semialdehyde aminotransferase (EC 5.4.3.8), no gene assigned.
- 2 5-Amino-4-oxopentanoate -> 2 H2O + H+ + Porphobilinogen in the cytosol. Porphobilinogen Synthase (EC 4.2.1.24), no gene assigned.
- H2O + 4 Porphobilinogen -> Hydroxymethylbilane + 4 Ammonium in the cytosol. Hydroxymethylbilane Synthase (EC 2.5.1.61, 4.3.1.8), no gene assigned.
- Hydroxymethylbilane -> H2O + Uroporphyrinogen III in the cytosol. Uroporphyrinogen-Iii Synthase (EC 4.2.1.75), no gene assigned.
- 4 H+ + Uroporphyrinogen III -> 4 CO2 + Coproporphyrinogen III in the cytosol. Uroporphyrinogen Decarboxylase (Uroporphyrinogen Iii) (EC 4.1.1.37), no gene assigned.
- Coproporphyrinogen III + 2 H+ + O2 -> 2 CO2 + 2 H2O + Protoporphyrinogen IX in the cytosol. Coproporphyrinogen Oxidase (O2 Required) (EC 1.3.3.3), encoded by SPAR17_RS09820.

Genes: SPAR17_RS09820, SPAR17_RS08100